Glycolysis/gluconeogenesis in Staphylococcus aureus CA 347
Subsystem of AGORA2 Staphylococcus aureus CA 347, a genome-scale metabolic model of Staphylococcus aureus CA 347, version 2.01. It holds 33 reactions and 33 genes.

- H2O + Salicin 6-phosphate -> 2-(Hydroxymethyl)phenol + D-Glucose 6-phosphate in the cytosol. 6-phospho-beta-glucosidase (EC 3.2.1.86), encoded by CA347_RS01385.
- D-Glucose 6-phosphate <-> beta-D-glucose 6-phosphate in the cytosol. alpha-D-Glucose 6-phosphate ketol-isomerase (EC 5.3.1.9), encoded by CA347_RS04535.
- beta-D-glucose 6-phosphate <-> D-Fructose 6-phosphate in the cytosol. beta-D-Glucose 6-phosphate ketol-isomerase (EC 5.3.1.9), encoded by CA347_RS04535.
- ATP + D-Fructose 6-phosphate -> ADP + D-Fructose 1,6-bisphosphate + H+ in the cytosol. Phosphofructokinase (EC 2.7.1.11), encoded by 1323661.3.1661_22.peg.
- D-Fructose 1,6-bisphosphate <-> Dihydroxyacetone phosphate + Glyceraldehyde 3-phosphate in the cytosol. Fructose-Bisphosphate Aldolase (EC 4.1.2.13), encoded by 1323661.3.2127_5.peg or 1323661.3.2596_4.peg.
- Dihydroxyacetone phosphate <-> Glyceraldehyde 3-phosphate in the cytosol. Triose-Phosphate Isomerase (EC 5.3.1.1), encoded by 1323661.3.769_45.peg.
- Glyceraldehyde 3-phosphate + NAD+ + phosphate <-> 3-Phospho-D-glyceroyl phosphate + H+ + NADH in the cytosol. Glyceraldehyde-3-Phosphate Dehydrogenase (EC 1.2.1.12, 1.2.1.59), no gene assigned.
- 3-Phospho-D-glyceroyl phosphate + H2O -> 3-Phospho-D-glycerate + H+ + phosphate in the cytosol. Acylphosphatase (EC 3.6.1.7), encoded by CA347_RS06895.
- 3-Phospho-D-glycerate + ATP <-> 3-Phospho-D-glyceroyl phosphate + ADP in the cytosol. Phosphoglycerate Kinase (EC 2.7.2.3), encoded by 1323661.3.768_30.peg.
- Glyceraldehyde 3-phosphate + NADP+ + phosphate <-> 3-Phospho-D-glyceroyl phosphate + H+ + NADPH in the cytosol. D-Glyceraldehyde-3-phosphate:NADP+ oxidoreductase(phosphorylating) (EC 1.2.1.13, 1.2.1.59), encoded by 1323661.3.1650_15.peg.
- D-Glycerate 2-phosphate <-> 3-Phospho-D-glycerate in the cytosol. Phosphoglycerate Mutase (EC 5.4.2.1, 5.4.2.11, 5.4.2.12), encoded by 1323661.3.2409_33.peg or 1323661.3.770_34.peg.
- D-Fructose 1,6-bisphosphate + H2O -> D-Fructose 6-phosphate + phosphate in the cytosol. Fructose-Bisphosphatase (EC 3.1.3.11), encoded by 1323661.3.2503_9.peg.
- D-Glucose 6-phosphate <-> D-Fructose 6-phosphate in the cytosol. Glucose-6-Phosphate Isomerase (EC 5.3.1.9), encoded by 1323661.3.858_27.peg.
- D-Glucose 1-phosphate <-> D-Glucose 6-phosphate in the cytosol. Phosphoglucomutase (EC 5.4.2.2, 5.4.2.5, 5.4.2.8), no gene assigned.
- H2O + Salicin 6-phosphate -> 2-(Hydroxymethyl)phenol + beta-D-glucose 6-phosphate in the cytosol. Salicin 6 phosphate glucohydrolase (EC 3.2.1.86), encoded by CA347_RS01385.
- Arbutin 6-phosphate + H2O -> D-Glucose 6-phosphate + Hydroquinone in the cytosol. Arbutin 6-phosphate glucohydrolase (EC 3.2.1.86), encoded by CA347_RS01385.
- Arbutin 6-phosphate + H2O -> beta-D-glucose 6-phosphate + Hydroquinone in the cytosol. Arbutin 6-phosphate glucohydrolase (EC 3.2.1.86), encoded by CA347_RS01385.
- Ethanol + NAD+ <-> Acetaldehyde + H+ + NADH in the cytosol. alcohol dehydrogenase (ethanol) (EC 1.1.1.1, 1.1.1.71), encoded by CA347_RS03150 or CA347_RS00805 or CA347_RS14370.
- Acetaldehyde + H2O + NAD+ -> Acetate + 2 H+ + NADH in the cytosol. Aldehyde Dehydrogenase (Acetaldehyde, NAD) (EC 1.2.1.3, 1.2.1.5), encoded by CA347_RS11370 or CA347_RS10380.
- Acetate + ATP + CoA -> Acetyl-CoA + AMP + Diphosphate in the cytosol. Acetyl Coenzyme A Synthetase (EC 6.2.1.1), encoded by CA347_RS08940.
- S-Acetyldihydrolipoamide + CoA <-> Acetyl-CoA + dihydrolipoamide in the cytosol. pyruvate dehydrogenase (dihydrolipoamide) reversible (EC 2.3.1.12), encoded by CA347_RS05200.
- dihydrolipoamide + NAD+ -> H+ + lipoamide + NADH in the cytosol. pyruvate dehydrogenase (dihydrolipoamide dehydrogenase) (EC 1.8.1.4), encoded by CA347_RS07830 or CA347_RS05205 or CA347_RS03080.
- Acetaldehyde + Thiamine diphosphate <-> Hydroxy ethyl Thiamin diphosphate in the cytosol. Thiamin diphosphate carboxylase, encoded by CA347_RS00995.
- D-Glyceraldehyde + H2O + NAD+ -> D-glycerate + 2 H+ + NADH in the cytosol. aldehyde dehydrogenase D glyceraldehyde NAD, encoded by CA347_RS11370 or CA347_RS10380.
- 6-Phospho-beta-D-glucosyl-(1,4)-D-glucose + H2O -> D-Glucose 6-phosphate + D-glucose in the cytosol. 6-phospho-beta-glucosidase (EC 3.2.1.86), encoded by CA347_RS01385.
- beta D-glucose <-> D-glucose in the cytosol. aldose 1-epimerase (glucose), reversible (EC 5.1.3.3), encoded by CA347_RS12510.
- ATP + D-glucose -> ADP + D-Glucose 6-phosphate + H+ in the cytosol. Hexokinase (D-Glucose:ATP) (EC 2.7.1.1, 2.7.1.2), encoded by CA347_RS07975.
- D-Glycerate 2-phosphate <-> H2O + Phosphoenolpyruvate in the cytosol. Enolase (EC 4.2.1.11), encoded by 1323661.3.771_3.peg.
- ADP + H+ + Phosphoenolpyruvate -> ATP + Pyruvate in the cytosol. Pyruvate Kinase (EC 2.7.1.40), encoded by 1323661.3.1660_36.peg.
- L-lactate + NAD+ <-> H+ + NADH + Pyruvate in the cytosol. L-Lactate Dehydrogenase (EC 1.1.1.27), encoded by CA347_RS13885 or CA347_RS01255.
- ATP + D-Fructose 1-phosphate -> ADP + D-Fructose 1,6-bisphosphate + H+ in the cytosol. fructose-1-phosphate kinase (EC 2.7.1.56), encoded by CA347_RS03635 and CA347_RS11775.
- ATP + beta D-glucose -> ADP + beta-D-glucose 6-phosphate + H+ in the cytosol. ATPD-glucose 6-phosphotransferase (EC 2.7.1.1), encoded by CA347_RS07975.
- ATP + D-Tagatose 6-phosphate -> ADP + H+ + D-Tagatose 1,6-biphosphate in the cytosol. Phosphofructokinase (EC 2.7.1.11), encoded by (CA347_RS11775 and CA347_RS03635) or CA347_RS08740.